Zeatin biosynthesis in Propionibacterium acnes (strain SK137)
Subsystem of Path2Models BMID000000141751, a genome-scale metabolic model of Propionibacterium acnes (strain SK137). It holds 1 reaction and 1 gene.
The model assigns no subsystems; reactions are grouped by the KEGG pathway of their KEGG reaction, so a group may be only a fragment of its pathway. Arrows are two-way because the pipeline did not curate directions.

1. delta2-isopentenyl-diphosphate:tRNA isopentenyltransferase (MNXR59223_i), EC 2.5.1.75, 2.5.1.8
   Dimethylallyl diphosphate + polynucleotide <=> diphosphate(3-) + tRNA containing 6-isopentenyladenosine  (intracellular)
   Genes: HMPREF0675_4078
   KEGG R01122